One subsystem of Rhodosporidium toruloides-GEM_v1.3.0 (SysBioChalmers/MESBcourse), a genome-scale metabolic model of Rhodotorula toruloides NP11: 490 reactions and 190 genes (part 3 of 4).
The model file names no subsystems; reactions are grouped by the subsystem or pathway that their identifiers have in BiGG, VMH, KEGG or MetaCyc, so a group may be only a fragment of its pathway.

- 0.0162134 prot_M7WR40 [cytoplasm] + 0.0361142 prot_M7X0P4 [cytoplasm] + 0.00540941 prot_M7X413 [cytoplasm] + 0.0141185 prot_M7XCY6 [cytoplasm] + S(8)-aminomethyldihydrolipoamide [mitochondrion] + THF [mitochondrion] => 5,10-methylenetetrahydrofolate [mitochondrion] + ammonium [mitochondrion] + dihydrolipoamide [mitochondrion]. glycine-cleavage system (lipoamide) (EC 1.4.4.2, 1.8.1.4, 2.1.2.10), encoded by RHTO_02808 and RHTO_01709 and RHTO_07893 and RHTO_06925. MetaNetX MNXR100064. Included by getModelFromHomology
- 0.0224557 prot_M7X852 [cytoplasm] + 5,10-methylenetetrahydrofolate [mitochondrion] + H2O [mitochondrion] + L-glycine [mitochondrion] => L-serine [mitochondrion] + THF [mitochondrion]. glycine hydroxymethyltransferase (reversible) (EC 2.1.2.1), encoded by RHTO_04131. Rhea 15481; MetaNetX MNXR100142;MNXR124474. Included by getModelFromHomology
- 0.0224557 prot_M7X852 [cytoplasm] + L-serine [mitochondrion] + THF [mitochondrion] => 5,10-methylenetetrahydrofolate [mitochondrion] + H2O [mitochondrion] + L-glycine [mitochondrion]. glycine hydroxymethyltransferase (EC 2.1.2.1), encoded by RHTO_04131. Rhea 15481; MetaNetX MNXR100142;MNXR124474. Included by getModelFromHomology
- 0.0162134 prot_M7WR40 [cytoplasm] + 0.0361142 prot_M7X0P4 [cytoplasm] + 0.00540941 prot_M7X413 [cytoplasm] + 0.0141185 prot_M7XCY6 [cytoplasm] + L-glycine [mitochondrion] + NAD [mitochondrion] + THF [mitochondrion] => 5,10-methylenetetrahydrofolate [mitochondrion] + ammonium [mitochondrion] + CO2 [mitochondrion] + NADH [mitochondrion]. glycine cleavage system (EC 1.4.4.2, 1.8.1.4, 2.1.2.10), encoded by RHTO_02808 and RHTO_01709 and RHTO_07893 and RHTO_06925. Rhea 27758; MetaNetX MNXR100330. Included by getModelFromHomology
- 0.0162134 prot_M7WR40 [cytoplasm] + 0.0361142 prot_M7X0P4 [cytoplasm] + 0.00540941 prot_M7X413 [cytoplasm] + 0.0141185 prot_M7XCY6 [cytoplasm] + H+ [mitochondrion] + L-glycine [mitochondrion] + lipoylprotein [mitochondrion] => CO2 [mitochondrion] + S(8)-aminomethyldihydrolipoylprotein [mitochondrion]. glycine-cleavage complex (lipoylprotein) (EC 1.4.4.2, 1.8.1.4, 2.1.2.10), encoded by RHTO_02808 and RHTO_01709 and RHTO_07893 and RHTO_06925. KEGG R03425; MetaNetX MNXR100067;MNXR136497. Included by getModelFromHomology
- 0.0162134 prot_M7WR40 [cytoplasm] + 0.0361142 prot_M7X0P4 [cytoplasm] + 0.00540941 prot_M7X413 [cytoplasm] + 0.0141185 prot_M7XCY6 [cytoplasm] + S(8)-aminomethyldihydrolipoylprotein [mitochondrion] + THF [mitochondrion] => 5,10-methylenetetrahydrofolate [mitochondrion] + ammonium [mitochondrion] + dihydrolipoylprotein [mitochondrion]. glycine-cleavage complex (lipoylprotein) (EC 1.4.4.2, 1.8.1.4, 2.1.2.10), encoded by RHTO_02808 and RHTO_01709 and RHTO_07893 and RHTO_06925. KEGG R04125; MetaNetX MNXR100068;MNXR139249;MNXR142211. Included by getModelFromHomology
- 0.0162134 prot_M7WR40 [cytoplasm] + 0.0361142 prot_M7X0P4 [cytoplasm] + 0.00540941 prot_M7X413 [cytoplasm] + 0.0141185 prot_M7XCY6 [cytoplasm] + dihydrolipoylprotein [mitochondrion] + NAD [mitochondrion] => H+ [mitochondrion] + lipoylprotein [mitochondrion] + NADH [mitochondrion]. glycine-cleavage complex (lipoylprotein) (EC 1.4.4.2, 1.8.1.4, 2.1.2.10), encoded by RHTO_02808 and RHTO_01709 and RHTO_07893 and RHTO_06925. KEGG R03815; MetaNetX MNXR100069. Included by getModelFromHomology
- 0.0157487 prot_M7WKF8 [cytoplasm] + 0.0162134 prot_M7WR40 [cytoplasm] + 0.03541 prot_M7XGI7 [cytoplasm] + dihydrolipoamide [mitochondrion] + NAD [mitochondrion] => H+ [mitochondrion] + lipoamide [mitochondrion] + NADH [mitochondrion]. glycine-cleavage complex (lipoamide) (EC 1.2.4.2, 1.4.4.2, 1.8.1.4, 2.1.2.10, 2.3.1.61), encoded by RHTO_02312 and RHTO_07893 and RHTO_07860. Rhea 33059; KEGG R01698; MetaNetX MNXR100066. Included by getModelFromHomology
- 0.0162134 prot_M7WR40 [cytoplasm] + 0.0361142 prot_M7X0P4 [cytoplasm] + 0.00540941 prot_M7X413 [cytoplasm] + 0.0141185 prot_M7XCY6 [cytoplasm] + dihydrolipoamide [mitochondrion] + NAD [mitochondrion] => H+ [mitochondrion] + lipoamide [mitochondrion] + NADH [mitochondrion]. glycine-cleavage complex (lipoamide) (EC 1.2.4.2, 1.4.4.2, 1.8.1.4, 2.1.2.10, 2.3.1.61), encoded by RHTO_02808 and RHTO_01709 and RHTO_07893 and RHTO_06925. Rhea 33059; KEGG R01698; MetaNetX MNXR100066. Included by getModelFromHomology
- 23.2419 prot_M7XGI7 [cytoplasm] + dihydrolipoamide [mitochondrion] + NAD [mitochondrion] => H+ [mitochondrion] + lipoamide [mitochondrion] + NADH [mitochondrion]. glycine-cleavage complex (lipoamide) (EC 1.2.4.2, 1.4.4.2, 1.8.1.4, 2.1.2.10, 2.3.1.61), encoded by RHTO_07860. Rhea 33059; KEGG R01698; MetaNetX MNXR100066. Included by getModelFromHomology
- 0.0624737 prot_M7WM30 [cytoplasm] + 0.0486235 prot_M7WVW2 [cytoplasm] + ADP [mitochondrion] + phosphate [mitochondrion] + succinyl-CoA [mitochondrion] => ATP [mitochondrion] + CoA [mitochondrion] + succinate [mitochondrion]. succinate-CoA ligase (ADP-forming) (EC 6.2.1.5), encoded by RHTO_05264 and RHTO_01205. Rhea 17661; KEGG R00405; MetaNetX MNXR104635. Included by getModelFromHomology
- 0.0747372 prot_M7X560 [cytoplasm] + 0.0198771 prot_M7X6W8 [cytoplasm] + 0.018735 prot_M7XF32 [cytoplasm] + 0.0318269 prot_M7XJJ4 [cytoplasm] + succinate [mitochondrion] + ubiquinone-6 [mitochondrion] => fumarate [mitochondrion] + ubiquinol-6 [mitochondrion]. succinate dehydrogenase (ubiquinone-6) (EC 1.3.5.1), encoded by RHTO_00723 and RHTO_05714 and RHTO_00534 and RHTO_06068. MetaNetX MNXR104627. Included by getModelFromHomology
- 0.0128534 prot_M7XEU6 [cytoplasm] + fumarate [mitochondrion] + H2O [mitochondrion] => (S)-malate [mitochondrion]. fumarase (EC 4.2.1.2), encoded by RHTO_05746. Rhea 12460; KEGG R01082; MetaNetX MNXR99705. Included by getModelFromHomology
- 0.0321335 prot_M7XEU6 [cytoplasm] + (S)-malate [mitochondrion] => fumarate [mitochondrion] + H2O [mitochondrion]. fumarase (reversible) (EC 4.2.1.2), encoded by RHTO_05746. Rhea 12460; KEGG R01082; MetaNetX MNXR99705. Included by getModelFromHomology
- 0.244116 prot_M7X560 [cytoplasm] + 0.0649253 prot_M7X6W8 [cytoplasm] + 0.0611949 prot_M7XF32 [cytoplasm] + 0.103957 prot_M7XJJ4 [cytoplasm] + fumarate [mitochondrion] + ubiquinol-6 [mitochondrion] => succinate [mitochondrion] + ubiquinone-6 [mitochondrion]. succinate dehydrogenase (ubiquinone-6) (reversible) (EC 1.3.5.1), encoded by RHTO_00723 and RHTO_05714 and RHTO_00534 and RHTO_06068. MetaNetX MNXR104627. Included by getModelFromHomology
- 0.0086671 prot_M7XHF8 [cytoplasm] + (S)-malate [mitochondrion] + NAD [mitochondrion] => H+ [mitochondrion] + NADH [mitochondrion] + oxaloacetate [mitochondrion]. malate dehydrogenase (EC 1.1.1.37), encoded by RHTO_04363. Rhea 21432; KEGG R00342; MetaNetX MNXR101439. Included by getModelFromHomology
- 0.0365968 prot_M7WJZ1 [cytoplasm] + H2O [mitochondrion] + oxaloacetate [mitochondrion] + propionyl-CoA [mitochondrion] => 2-methylcitrate [mitochondrion] + CoA [mitochondrion] + H+ [mitochondrion]. 2-methylcitrate synthase (EC 2.3.3.1), encoded by RHTO_06409. KEGG R00931; MetaNetX MNXR138584. Included by getModelFromHomology
- 0.0835346 prot_M7XE29 [cytoplasm] + acetyl-CoA [mitochondrion] + H2O [mitochondrion] + oxaloacetate [mitochondrion] => citrate [mitochondrion] + CoA [mitochondrion] + H+ [mitochondrion]. citrate synthase (EC 2.3.3.1), encoded by RHTO_06406. Rhea 16845; KEGG R00351; MetaNetX MNXR96920. Manual curation
- 1.06524 prot_M7X6X3 [cytoplasm] + citrate [mitochondrion] => cis-aconitate [mitochondrion] + H2O [mitochondrion]. citrate to cis-aconitate(3-) (EC 4.2.1.3), encoded by RHTO_00539. Rhea 10228; KEGG R01325; MetaNetX MNXR95386. Included by getModelFromHomology
- 0.0862103 prot_M7X6X3 [cytoplasm] + cis-aconitate [mitochondrion] + H2O [mitochondrion] => isocitrate [mitochondrion]. cis-aconitate(3-) to isocitrate (EC 4.2.1.3), encoded by RHTO_00539. Rhea 22144; KEGG R01900; MetaNetX MNXR95387;MNXR115664. Included by getModelFromHomology
- 2.82467 prot_M7X6X3 [cytoplasm] + isocitrate [mitochondrion] => cis-aconitate [mitochondrion] + H2O [mitochondrion]. cis-aconitate(3-) to isocitrate (reversible) (EC 4.2.1.3), encoded by RHTO_00539. Rhea 22144; KEGG R01900; MetaNetX MNXR95387;MNXR115664. Included by getModelFromHomology
- 0.174796 prot_M7WQ73 [cytoplasm] + cis-aconitate [mitochondrion] + H2O [mitochondrion] => isocitrate [mitochondrion]. cis-aconitate(3-) to isocitrate (EC 4.2.1.3), encoded by RHTO_08030. Rhea 22144; KEGG R01900; MetaNetX MNXR95387;MNXR115664. Included by getModelFromHomology
- 3.8044 prot_M7WQ73 [cytoplasm] + isocitrate [mitochondrion] => cis-aconitate [mitochondrion] + H2O [mitochondrion]. cis-aconitate(3-) to isocitrate (reversible) (EC 4.2.1.3), encoded by RHTO_08030. Rhea 22144; KEGG R01900; MetaNetX MNXR95387;MNXR115664. Included by getModelFromHomology
- 0.0862103 prot_M7X6X3 [cytoplasm] + cis-aconitate [mitochondrion] + H2O [mitochondrion] => citrate [mitochondrion]. citrate to cis-aconitate(3-) (reversible) (EC 4.2.1.3), encoded by RHTO_00539. Rhea 10228; KEGG R01325; MetaNetX MNXR95386. Included by getModelFromHomology
- 2.03659 prot_M7WQ73 [cytoplasm] + citrate [mitochondrion] => cis-aconitate [mitochondrion] + H2O [mitochondrion]. citrate to cis-aconitate(3-) (EC 4.2.1.3), encoded by RHTO_08030. Rhea 10228; KEGG R01325; MetaNetX MNXR95386. Included by getModelFromHomology
- 0.174796 prot_M7WQ73 [cytoplasm] + cis-aconitate [mitochondrion] + H2O [mitochondrion] => citrate [mitochondrion]. citrate to cis-aconitate(3-) (reversible) (EC 4.2.1.3), encoded by RHTO_08030. Rhea 10228; KEGG R01325; MetaNetX MNXR95386. Included by getModelFromHomology
- 0.376139 prot_M7XE28 [cytoplasm] + isocitrate [mitochondrion] + NAD [mitochondrion] => 2-oxoglutarate [mitochondrion] + CO2 [mitochondrion] + NADH [mitochondrion]. isocitrate dehydrogenase (NAD+) (EC 1.1.1.41), encoded by RHTO_01289. Rhea 23632; KEGG R00709; MetaNetX MNXR100782;MNXR115984. Manual curation
- 0.0106978 prot_M7WQ90 [cytoplasm] + 2-oxoglutarate [mitochondrion] + L-valine [mitochondrion] => 3-methyl-2-oxobutanoate [mitochondrion] + L-glutamate [mitochondrion]. valine transaminase, mitochondiral (EC 2.6.1.42), encoded by RHTO_08045. Rhea 24813; KEGG R01214; MetaNetX MNXR96230. Included by getModelFromHomology
- 0.0123 prot_M7WQ90 [cytoplasm] + 3-methyl-2-oxobutanoate [mitochondrion] + L-glutamate [mitochondrion] => 2-oxoglutarate [mitochondrion] + L-valine [mitochondrion]. valine transaminase, mitochondiral (reversible) (EC 2.6.1.42), encoded by RHTO_08045. Rhea 24813; KEGG R01214; MetaNetX MNXR96230. Included by getModelFromHomology
- 2.82659 prot_M7X1E3 [cytoplasm] + 2-oxoglutarate [mitochondrion] + acetyl-CoA [mitochondrion] + H2O [mitochondrion] => CoA [mitochondrion] + H+ [mitochondrion] + homocitrate [mitochondrion]. homocitrate synthase (EC 2.3.3.14), encoded by RHTO_06979. Rhea 12929; KEGG R00271; MetaNetX MNXR106445;MNXR141692. Included by getModelFromHomology
- 8.59633 prot_M7WMT2 [cytoplasm] + homocitrate [mitochondrion] => but-1-ene-1,2,4-tricarboxylic acid [mitochondrion] + H2O [mitochondrion]. 2-methylcitrate dehydratase (EC 4.2.1.36), encoded by RHTO_05318. Rhea 26101;26105; KEGG R03444; MetaNetX MNXR108174;MNXR141287. Included by getModelFromHomology
- 8.59633 prot_M7WMT2 [cytoplasm] + but-1-ene-1,2,4-tricarboxylic acid [mitochondrion] + H2O [mitochondrion] => homocitrate [mitochondrion]. 2-methylcitrate dehydratase (reversible) (EC 4.2.1.36), encoded by RHTO_05318. Rhea 26101;26105; KEGG R03444; MetaNetX MNXR108174;MNXR141287. Included by getModelFromHomology
- 0.221793 prot_M7X6X3 [cytoplasm] + but-1-ene-1,2,4-tricarboxylic acid [mitochondrion] + H2O [mitochondrion] => homoisocitrate [mitochondrion]. homoacontinate hydratase (EC 4.2.1.36), encoded by RHTO_00539. Rhea 15485; KEGG R04371; MetaNetX MNXR100552;MNXR138505. Included by getModelFromHomology
- 4.73768 prot_M7X6X3 [cytoplasm] + homoisocitrate [mitochondrion] => but-1-ene-1,2,4-tricarboxylic acid [mitochondrion] + H2O [mitochondrion]. homoacontinate hydratase (reversible) (EC 4.2.1.36), encoded by RHTO_00539. Rhea 15485; KEGG R04371; MetaNetX MNXR100552;MNXR138505. Included by getModelFromHomology
- 8.59633 prot_M7WMT2 [cytoplasm] + but-1-ene-1,2,4-tricarboxylic acid [mitochondrion] + H2O [mitochondrion] => homoisocitrate [mitochondrion]. homoacontinate hydratase (EC 4.2.1.36), encoded by RHTO_05318. Rhea 15485; KEGG R04371; MetaNetX MNXR100552;MNXR138505. Included by getModelFromHomology
- 8.59633 prot_M7WMT2 [cytoplasm] + homoisocitrate [mitochondrion] => but-1-ene-1,2,4-tricarboxylic acid [mitochondrion] + H2O [mitochondrion]. homoacontinate hydratase (reversible) (EC 4.2.1.36), encoded by RHTO_05318. Rhea 15485; KEGG R04371; MetaNetX MNXR100552;MNXR138505. Included by getModelFromHomology
- 0.449697 prot_M7WQ73 [cytoplasm] + but-1-ene-1,2,4-tricarboxylic acid [mitochondrion] + H2O [mitochondrion] => homoisocitrate [mitochondrion]. homoacontinate hydratase (EC 4.2.1.36), encoded by RHTO_08030. Rhea 15485; KEGG R04371; MetaNetX MNXR100552;MNXR138505. Included by getModelFromHomology
- 7.28386 prot_M7WQ73 [cytoplasm] + homoisocitrate [mitochondrion] => but-1-ene-1,2,4-tricarboxylic acid [mitochondrion] + H2O [mitochondrion]. homoacontinate hydratase (reversible) (EC 4.2.1.36), encoded by RHTO_08030. Rhea 15485; KEGG R04371; MetaNetX MNXR100552;MNXR138505. Included by getModelFromHomology
- 0.233736 prot_M7XTU8 [cytoplasm] + homoisocitrate [mitochondrion] + NAD [mitochondrion] => 2-oxoadipic acid [mitochondrion] + CO2 [mitochondrion] + H+ [mitochondrion] + NADH [mitochondrion]. homoisocitrate dehydrogenase (EC 1.1.1.87), encoded by RHTO_06717. Rhea 11900; KEGG R01934; MetaNetX MNXR107239;MNXR139078. Manual curation
- 65.7348 prot_M7WFJ0 [cytoplasm] + acetyl-CoA [mitochondrion] + L-glutamate [mitochondrion] => CoA [mitochondrion] + H+ [mitochondrion] + N-acetyl-L-glutamate [mitochondrion]. N-acteylglutamate synthase (EC 2.3.1.1, 2.3.1.35), encoded by RHTO_05134. Rhea 24292; KEGG R00259; MetaNetX MNXR95259. Included by getModelFromHomology
- 0.147464 prot_M7WV85 [cytoplasm] + ATP [mitochondrion] + N-acetyl-L-glutamate [mitochondrion] => ADP [mitochondrion] + N-acetyl-L-gamma-glutamyl phosphate [mitochondrion]. acetylglutamate kinase (EC 1.2.1.38, 2.7.2.8), encoded by RHTO_01392. Rhea 14629; KEGG R02649; MetaNetX MNXR95256. Included by getModelFromHomology
- 0.147464 prot_M7WV85 [cytoplasm] + H+ [mitochondrion] + N-acetyl-L-gamma-glutamyl phosphate [mitochondrion] + NADPH [mitochondrion] => 2-acetamido-5-oxopentanoate [mitochondrion] + NADP(+) [mitochondrion] + phosphate [mitochondrion]. N-acetyl-g-glutamyl-phosphate reductase (EC 1.2.1.38, 2.7.2.8), encoded by RHTO_01392. Rhea 21588; KEGG R03443; MetaNetX MNXR95530. Included by getModelFromHomology
- 0.0910196 prot_M7WSZ7 [cytoplasm] + acetaldehyde [mitochondrion] + H2O [mitochondrion] + NADP(+) [mitochondrion] => acetate [mitochondrion] + 2 H+ [mitochondrion] + NADPH [mitochondrion]. aldehyde dehydrogenase (acetylaldehyde, NADP) (EC 1.2.1.5), encoded by RHTO_02062. Rhea 25298; KEGG R00711; MetaNetX MNXR95750. Included by getModelFromHomology
- 0.00218044 prot_M7XFR0 [cytoplasm] + acetate [mitochondrion] + ATP [mitochondrion] + CoA [mitochondrion] => acetyl-CoA [mitochondrion] + AMP [mitochondrion] + diphosphate [mitochondrion]. acetyl-CoA synthetase (EC 6.2.1.1), encoded by RHTO_08027. Rhea 23176; KEGG R00235; MetaNetX MNXR95413. Included by getModelFromHomology
- 11.523 prot_M7WL18 [cytoplasm] + 2 acetyl-CoA [mitochondrion] => acetoacetyl-CoA [mitochondrion] + CoA [mitochondrion]. acetyl-CoA C-acetyltransferase (EC 2.3.1.9), encoded by RHTO_02048. Rhea 21036; KEGG R00238; MetaNetX MNXR95194. Included by getModelFromHomology
- 3.22669 prot_M7XBA0 [cytoplasm] + acetoacetyl-CoA [mitochondrion] + acetyl-CoA [mitochondrion] + H2O [mitochondrion] => 3-hydroxy-3-methylglutaryl-CoA [mitochondrion] + CoA [mitochondrion] + H+ [mitochondrion]. hydroxymethylglutaryl CoA synthase (EC 2.3.3.10), encoded by RHTO_02305. Rhea 10188; KEGG R01978; MetaNetX MNXR100660;MNXR107257. Included by getModelFromHomology
- 0.394855 prot_M7WN91 [cytoplasm] + acetaldehyde [mitochondrion] + H2O [mitochondrion] + NADP(+) [mitochondrion] => acetate [mitochondrion] + 2 H+ [mitochondrion] + NADPH [mitochondrion]. aldehyde dehydrogenase (acetylaldehyde, NADP) (EC 1.2.1.5), encoded by RHTO_04310. Rhea 25298; KEGG R00711; MetaNetX MNXR95750. Included by getModelFromHomology
- 0.445543 prot_M7X6W7 [cytoplasm] + acetaldehyde [mitochondrion] + H2O [mitochondrion] + NADP(+) [mitochondrion] => acetate [mitochondrion] + 2 H+ [mitochondrion] + NADPH [mitochondrion]. aldehyde dehydrogenase (acetylaldehyde, NADP) (EC 1.2.1.5), encoded by RHTO_04425. Rhea 25298; KEGG R00711; MetaNetX MNXR95750. Included by getModelFromHomology
- 0.420822 prot_M7WKL7 [cytoplasm] + acetaldehyde [mitochondrion] + H2O [mitochondrion] + NADP(+) [mitochondrion] => acetate [mitochondrion] + 2 H+ [mitochondrion] + NADPH [mitochondrion]. aldehyde dehydrogenase (acetylaldehyde, NADP) (EC 1.2.1.5), encoded by RHTO_05838. Rhea 25298; KEGG R00711; MetaNetX MNXR95750. Included by getModelFromHomology
- 0.0910196 prot_M7WSZ7 [cytoplasm] + H2O [mitochondrion] + indol-3-ylacetaldehyde [mitochondrion] + NADP(+) [mitochondrion] => 2 H+ [mitochondrion] + indole-3-acetate [mitochondrion] + NADPH [mitochondrion]. aldehyde dehydrogenase (indole-3-acetaldehyde, NADP) (EC 1.2.1.5), encoded by RHTO_02062. MetaNetX MNXR95746. Included by getModelFromHomology
- 0.267458 prot_M7WN91 [cytoplasm] + H2O [mitochondrion] + indol-3-ylacetaldehyde [mitochondrion] + NADP(+) [mitochondrion] => 2 H+ [mitochondrion] + indole-3-acetate [mitochondrion] + NADPH [mitochondrion]. aldehyde dehydrogenase (indole-3-acetaldehyde, NADP) (EC 1.2.1.5), encoded by RHTO_04310. MetaNetX MNXR95746. Included by getModelFromHomology
- 0.301792 prot_M7X6W7 [cytoplasm] + H2O [mitochondrion] + indol-3-ylacetaldehyde [mitochondrion] + NADP(+) [mitochondrion] => 2 H+ [mitochondrion] + indole-3-acetate [mitochondrion] + NADPH [mitochondrion]. aldehyde dehydrogenase (indole-3-acetaldehyde, NADP) (EC 1.2.1.5), encoded by RHTO_04425. MetaNetX MNXR95746. Included by getModelFromHomology
- 0.285047 prot_M7WKL7 [cytoplasm] + H2O [mitochondrion] + indol-3-ylacetaldehyde [mitochondrion] + NADP(+) [mitochondrion] => 2 H+ [mitochondrion] + indole-3-acetate [mitochondrion] + NADPH [mitochondrion]. aldehyde dehydrogenase (indole-3-acetaldehyde, NADP) (EC 1.2.1.5), encoded by RHTO_05838. MetaNetX MNXR95746. Included by getModelFromHomology
- 0.0626558 prot_M7WN97 [cytoplasm] + isocitrate [mitochondrion] + NADP(+) [mitochondrion] => 2-oxoglutarate [mitochondrion] + CO2 [mitochondrion] + NADPH [mitochondrion]. isocitrate dehydrogenase (EC 1.1.1.42), encoded by RHTO_04315. Rhea 19629; KEGG R00267; MetaNetX MNXR100781;MNXR115983. Included by getModelFromHomology
- 65.7348 prot_M7WFJ0 [cytoplasm] + L-glutamate [mitochondrion] + N(2)-acetyl-L-ornithine [mitochondrion] => N-acetyl-L-glutamate [mitochondrion] + ornithine [mitochondrion]. ornithine transacetylase (EC 2.3.1.1, 2.3.1.35), encoded by RHTO_05134. Rhea 15349; KEGG R02282; MetaNetX MNXR102221. Included by getModelFromHomology
- 0.372296 prot_M7WW42 [cytoplasm] + isocitrate [mitochondrion] + NAD [mitochondrion] => 2-oxoglutarate [mitochondrion] + CO2 [mitochondrion] + NADH [mitochondrion]. isocitrate dehydrogenase (NAD+) (EC 1.1.1.41), encoded by RHTO_01290. Rhea 23632; KEGG R00709; MetaNetX MNXR100782;MNXR115984. Manual curation
- 8.13254e-05 prot_M7XHF8 [cytoplasm] + H+ [mitochondrion] + NADH [mitochondrion] + oxaloacetate [mitochondrion] => (S)-malate [mitochondrion] + NAD [mitochondrion]. malate dehydrogenase (reversible) (EC 1.1.1.37), encoded by RHTO_04363. Rhea 21432; KEGG R00342; MetaNetX MNXR101439. Included by getModelFromHomology
- 0.476957 prot_M7X8V9 + adenosine 3',5'-bismonophosphate + H2O => AMP + phosphate in the cytoplasm. 3',5'-bisphosphate nucleotidase (EC 3.1.3.7), encoded by RHTO_03653. Rhea 10040; KEGG R00188; MetaNetX MNXR96321. Included by getModelFromHomology
- 0.0843802 prot_M7X8E9 [cytoplasm] + 0.174809 prot_M7XNS5 [cytoplasm] + H+ [mitochondrion] + 2 pyruvate [mitochondrion] => 2-acetyllactic acid [mitochondrion] + CO2 [mitochondrion]. acetolactate synthase (EC 2.2.1.6), encoded by RHTO_03988 and RHTO_03298. Rhea 20501; KEGG R00006; MetaNetX MNXR106335. Included by getModelFromHomology
- 10.6692 prot_M7XVW7 [cytoplasm] + 2-acetyllactic acid [mitochondrion] + H+ [mitochondrion] + NADPH [mitochondrion] => (R)-2,3-dihydroxy-3-methylbutanoate [mitochondrion] + NADP(+) [mitochondrion]. acetohydroxy acid isomeroreductase (EC 1.1.1.86), encoded by RHTO_04566. KEGG R03051; MetaNetX MNXR107913. Included by getModelFromHomology
- 0.235968 prot_M7X369 [cytoplasm] + (R)-2,3-dihydroxy-3-methylbutanoate [mitochondrion] => 3-methyl-2-oxobutanoate [mitochondrion] + H2O [mitochondrion]. dihydroxy-acid dehydratase (2,3-dihydroxy-3-methylbutanoate) (EC 4.2.1.9), encoded by RHTO_06694. Rhea 24809;20936; KEGG R04441;R01209; MetaNetX MNXR97358;MNXR106867. Included by getModelFromHomology
- 0.226623 prot_M7XFU7 [cytoplasm] + (R)-2,3-dihydroxy-3-methylbutanoate [mitochondrion] => 3-methyl-2-oxobutanoate [mitochondrion] + H2O [mitochondrion]. dihydroxy-acid dehydratase (2,3-dihydroxy-3-methylbutanoate) (EC 4.2.1.9), encoded by RHTO_08062. Rhea 24809;20936; KEGG R04441;R01209; MetaNetX MNXR97358;MNXR106867. Included by getModelFromHomology
- 0.174809 prot_M7XNS5 [cytoplasm] + H+ [mitochondrion] + 2 pyruvate [mitochondrion] => 2-acetyllactic acid [mitochondrion] + CO2 [mitochondrion]. acetolactate synthase (EC 2.2.1.6), encoded by RHTO_03298. Rhea 20501; KEGG R00006; MetaNetX MNXR106335. Included by getModelFromHomology
- 0.83277 prot_M7WZ16 [cytoplasm] + 3-oxooctadecanoyl-CoA [peroxisome] + CoA [peroxisome] => acetyl-CoA [peroxisome] + palmitoyl-CoA [peroxisome]. acetyl-CoA C-acyltransferase (palmitoyl-CoA) (EC 2.3.1.16), encoded by RHTO_00300. Rhea 35279; MetaNetX MNXR95204. Included by getModelFromHomology
- 0.0571569 prot_M7WZV2 [cytoplasm] + acetyl-CoA [peroxisome] + H2O [peroxisome] + oxaloacetate [peroxisome] => citrate [peroxisome] + CoA [peroxisome] + H+ [peroxisome]. citrate synthase, peroxisomal (EC 2.3.3.16), encoded by RHTO_07345. Rhea 16845; KEGG R00351; MetaNetX MNXR96920. Manual curation
- 0.823292 prot_M7X456 [cytoplasm] + 3-oxooctadecanoyl-CoA [peroxisome] + CoA [peroxisome] => acetyl-CoA [peroxisome] + palmitoyl-CoA [peroxisome]. acetyl-CoA C-acyltransferase (palmitoyl-CoA) (EC 2.3.1.16), encoded by RHTO_02848. Rhea 35279; MetaNetX MNXR95204. Included by getModelFromHomology
- 0.824099 prot_M7XHL1 [cytoplasm] + 3-oxooctadecanoyl-CoA [peroxisome] + CoA [peroxisome] => acetyl-CoA [peroxisome] + palmitoyl-CoA [peroxisome]. acetyl-CoA C-acyltransferase (palmitoyl-CoA) (EC 2.3.1.16), encoded by RHTO_07118. Rhea 35279; MetaNetX MNXR95204. Included by getModelFromHomology
- 0.83277 prot_M7WZ16 [cytoplasm] + 3-oxohexacosanoyl-CoA [peroxisome] + CoA [peroxisome] => acetyl-CoA [peroxisome] + tetracosanoyl-CoA [peroxisome]. acetyl-CoA C-acyltransferase (tetracosanoyl-CoA) (EC 2.3.1.16), encoded by RHTO_00300. MetaNetX MNXR124343. Included by getModelFromHomology
- 0.823292 prot_M7X456 [cytoplasm] + 3-oxohexacosanoyl-CoA [peroxisome] + CoA [peroxisome] => acetyl-CoA [peroxisome] + tetracosanoyl-CoA [peroxisome]. acetyl-CoA C-acyltransferase (tetracosanoyl-CoA) (EC 2.3.1.16), encoded by RHTO_02848. MetaNetX MNXR124343. Included by getModelFromHomology
- 0.824099 prot_M7XHL1 [cytoplasm] + 3-oxohexacosanoyl-CoA [peroxisome] + CoA [peroxisome] => acetyl-CoA [peroxisome] + tetracosanoyl-CoA [peroxisome]. acetyl-CoA C-acyltransferase (tetracosanoyl-CoA) (EC 2.3.1.16), encoded by RHTO_07118. MetaNetX MNXR124343. Included by getModelFromHomology
- 0.83277 prot_M7WZ16 [cytoplasm] + 3-oxopalmitoyl-CoA [peroxisome] + CoA [peroxisome] => acetyl-CoA [peroxisome] + myristoyl-CoA [peroxisome]. acetyl-CoA C-acyltransferase (myristoyl-CoA) (EC 2.3.1.16), encoded by RHTO_00300. Rhea 18161; KEGG R03991; MetaNetX MNXR95203. Included by getModelFromHomology
- 0.823292 prot_M7X456 [cytoplasm] + 3-oxopalmitoyl-CoA [peroxisome] + CoA [peroxisome] => acetyl-CoA [peroxisome] + myristoyl-CoA [peroxisome]. acetyl-CoA C-acyltransferase (myristoyl-CoA) (EC 2.3.1.16), encoded by RHTO_02848. Rhea 18161; KEGG R03991; MetaNetX MNXR95203. Included by getModelFromHomology
- 0.824099 prot_M7XHL1 [cytoplasm] + 3-oxopalmitoyl-CoA [peroxisome] + CoA [peroxisome] => acetyl-CoA [peroxisome] + myristoyl-CoA [peroxisome]. acetyl-CoA C-acyltransferase (myristoyl-CoA) (EC 2.3.1.16), encoded by RHTO_07118. Rhea 18161; KEGG R03991; MetaNetX MNXR95203. Included by getModelFromHomology
- 0.83277 prot_M7WZ16 [cytoplasm] + 3-oxotetradecanoyl-CoA [peroxisome] + CoA [peroxisome] => acetyl-CoA [peroxisome] + lauroyl-CoA [peroxisome]. acetyl-CoA C-acyltransferase (lauroyl-CoA) (EC 2.3.1.16), encoded by RHTO_00300. Rhea 31091; KEGG R03858; MetaNetX MNXR95201. Included by getModelFromHomology
- 0.823292 prot_M7X456 [cytoplasm] + 3-oxotetradecanoyl-CoA [peroxisome] + CoA [peroxisome] => acetyl-CoA [peroxisome] + lauroyl-CoA [peroxisome]. acetyl-CoA C-acyltransferase (lauroyl-CoA) (EC 2.3.1.16), encoded by RHTO_02848. Rhea 31091; KEGG R03858; MetaNetX MNXR95201. Included by getModelFromHomology
- 0.824099 prot_M7XHL1 [cytoplasm] + 3-oxotetradecanoyl-CoA [peroxisome] + CoA [peroxisome] => acetyl-CoA [peroxisome] + lauroyl-CoA [peroxisome]. acetyl-CoA C-acyltransferase (lauroyl-CoA) (EC 2.3.1.16), encoded by RHTO_07118. Rhea 31091; KEGG R03858; MetaNetX MNXR95201. Included by getModelFromHomology
- 0.83277 prot_M7WZ16 [cytoplasm] + 3-oxodecanoyl-CoA [peroxisome] + CoA [peroxisome] => acetyl-CoA [peroxisome] + octanoyl-CoA [peroxisome]. acetyl-CoA C-acyltransferase (octanoyl-CoA) (EC 2.3.1.16), encoded by RHTO_00300. Rhea 31087; KEGG R03778; MetaNetX MNXR95198. Included by getModelFromHomology
- 0.823292 prot_M7X456 [cytoplasm] + 3-oxodecanoyl-CoA [peroxisome] + CoA [peroxisome] => acetyl-CoA [peroxisome] + octanoyl-CoA [peroxisome]. acetyl-CoA C-acyltransferase (octanoyl-CoA) (EC 2.3.1.16), encoded by RHTO_02848. Rhea 31087; KEGG R03778; MetaNetX MNXR95198. Included by getModelFromHomology
- 0.824099 prot_M7XHL1 [cytoplasm] + 3-oxodecanoyl-CoA [peroxisome] + CoA [peroxisome] => acetyl-CoA [peroxisome] + octanoyl-CoA [peroxisome]. acetyl-CoA C-acyltransferase (octanoyl-CoA) (EC 2.3.1.16), encoded by RHTO_07118. Rhea 31087; KEGG R03778; MetaNetX MNXR95198. Included by getModelFromHomology
- 0.83277 prot_M7WZ16 [cytoplasm] + 3-oxolauroyl-CoA [peroxisome] + CoA [peroxisome] => acetyl-CoA [peroxisome] + decanoyl-CoA [peroxisome]. acetyl-CoA C-acyltransferase (decanoyl-CoA) (EC 2.3.1.16), encoded by RHTO_00300. Rhea 31183; KEGG R04742; MetaNetX MNXR95200. Included by getModelFromHomology
- 0.823292 prot_M7X456 [cytoplasm] + 3-oxolauroyl-CoA [peroxisome] + CoA [peroxisome] => acetyl-CoA [peroxisome] + decanoyl-CoA [peroxisome]. acetyl-CoA C-acyltransferase (decanoyl-CoA) (EC 2.3.1.16), encoded by RHTO_02848. Rhea 31183; KEGG R04742; MetaNetX MNXR95200. Included by getModelFromHomology
- 0.824099 prot_M7XHL1 [cytoplasm] + 3-oxolauroyl-CoA [peroxisome] + CoA [peroxisome] => acetyl-CoA [peroxisome] + decanoyl-CoA [peroxisome]. acetyl-CoA C-acyltransferase (decanoyl-CoA) (EC 2.3.1.16), encoded by RHTO_07118. Rhea 31183; KEGG R04742; MetaNetX MNXR95200. Included by getModelFromHomology
- 0.00218044 prot_M7XFR0 [cytoplasm] + acetate [nucleus] + ATP [nucleus] + CoA [nucleus] => acetyl-CoA [nucleus] + AMP [nucleus] + diphosphate [nucleus]. acetyl-CoA synthetase nuclear (EC 6.2.1.1), encoded by RHTO_08027. Rhea 23176; KEGG R00235; MetaNetX MNXR95413. Included by getModelFromHomology
- 2.82659 prot_M7X1E3 [cytoplasm] + 2-oxoglutarate [nucleus] + acetyl-CoA [nucleus] + H2O [nucleus] => CoA [nucleus] + H+ [nucleus] + homocitrate [nucleus]. homocitrate synthase (EC 2.3.3.14), encoded by RHTO_06979. Rhea 12929; KEGG R00271; MetaNetX MNXR106445;MNXR141692. Included by getModelFromHomology
- 0.00194293 prot_M7WWP7 + AMP + H+ + H2O => ammonium + IMP in the cytoplasm. adenosine monophosphate deaminase (EC 3.5.4.6), encoded by RHTO_00810. Rhea 14777; KEGG R00181; MetaNetX MNXR95824. Included by getModelFromHomology
- 0.00999747 prot_M7XN95 + AMP + ATP => 2 ADP in the cytoplasm. adenylate kinase (EC 2.7.4.3), encoded by RHTO_03117. Rhea 12973; KEGG R00127; MetaNetX MNXR95450. Included by getModelFromHomology
- 0.00681321 prot_M7WV94 + AMP + ATP => 2 ADP in the cytoplasm. adenylate kinase (EC 2.7.4.3), encoded by RHTO_04701. Rhea 12973; KEGG R00127; MetaNetX MNXR95450. Included by getModelFromHomology
- 0.0093977 prot_M7XXM8 [cytoplasm] + AMP [mitochondrion] + ATP [mitochondrion] => 2 ADP [mitochondrion]. adenylate kinase (EC 2.7.4.10), encoded by RHTO_02749. Rhea 12973; KEGG R00127; MetaNetX MNXR95450. Included by getModelFromHomology
- 0.00981275 prot_M7XXM8 [cytoplasm] + AMP [mitochondrion] + GTP [mitochondrion] => ADP [mitochondrion] + GDP [mitochondrion]. adenylate kinase (GTP) (EC 2.7.4.10), encoded by RHTO_02749. Rhea 29863; MetaNetX MNXR95452. Included by getModelFromHomology
- 0.0105559 prot_M7XXM8 [cytoplasm] + ADP [mitochondrion] + GDP [mitochondrion] => AMP [mitochondrion] + GTP [mitochondrion]. adenylate kinase (GTP) (reversible) (EC 2.7.4.10), encoded by RHTO_02749. Rhea 29863; MetaNetX MNXR95452. Included by getModelFromHomology
- 0.00303373 prot_M7XN51 [cytoplasm] + acetaldehyde [mitochondrion] + H+ [mitochondrion] + NADH [mitochondrion] => ethanol [mitochondrion] + NAD [mitochondrion]. mitochondrial alcohol dehydrogenase (EC 1.1.1.1), encoded by RHTO_03062. Rhea 25290; KEGG R00754; MetaNetX MNXR95725. Included by getModelFromHomology
- 0.00304413 prot_M7X5K1 [cytoplasm] + acetaldehyde [mitochondrion] + H+ [mitochondrion] + NADH [mitochondrion] => ethanol [mitochondrion] + NAD [mitochondrion]. mitochondrial alcohol dehydrogenase (EC 1.1.1.1), encoded by RHTO_03098. Rhea 25290; KEGG R00754; MetaNetX MNXR95725. Included by getModelFromHomology
- 0.00301381 prot_M7XKX2 [cytoplasm] + acetaldehyde [mitochondrion] + H+ [mitochondrion] + NADH [mitochondrion] => ethanol [mitochondrion] + NAD [mitochondrion]. mitochondrial alcohol dehydrogenase (EC 1.1.1.1), encoded by RHTO_04708. Rhea 25290; KEGG R00754; MetaNetX MNXR95725. Included by getModelFromHomology
- 0.00645082 prot_M7XN51 [cytoplasm] + 2-methylbutanal [mitochondrion] + H+ [mitochondrion] + NADH [mitochondrion] => 2-methylbutanol [mitochondrion] + NAD [mitochondrion]. aldehyde dehydrogenase (2-methylbutanol, NAD) (EC 1.1.1.1), encoded by RHTO_03062. MetaNetX MNXR95716. Included by getModelFromHomology
- 0.00647293 prot_M7X5K1 [cytoplasm] + 2-methylbutanal [mitochondrion] + H+ [mitochondrion] + NADH [mitochondrion] => 2-methylbutanol [mitochondrion] + NAD [mitochondrion]. aldehyde dehydrogenase (2-methylbutanol, NAD) (EC 1.1.1.1), encoded by RHTO_03098. MetaNetX MNXR95716. Included by getModelFromHomology
- 0.00640846 prot_M7XKX2 [cytoplasm] + 2-methylbutanal [mitochondrion] + H+ [mitochondrion] + NADH [mitochondrion] => 2-methylbutanol [mitochondrion] + NAD [mitochondrion]. aldehyde dehydrogenase (2-methylbutanol, NAD) (EC 1.1.1.1), encoded by RHTO_04708. MetaNetX MNXR95716. Included by getModelFromHomology
- 0.00645082 prot_M7XN51 + H+ + NADH + phenylacetaldehyde => 2-phenylethanol + NAD in the cytoplasm. aldehyde dehydrogenase (2-phenylethanol, NAD) (EC 1.1.1.-, 1.1.1.1, 1.1.1.284), encoded by RHTO_03062. KEGG R02611; MetaNetX MNXR95722. Included by getModelFromHomology
- 0.00647293 prot_M7X5K1 + H+ + NADH + phenylacetaldehyde => 2-phenylethanol + NAD in the cytoplasm. aldehyde dehydrogenase (2-phenylethanol, NAD) (EC 1.1.1.-, 1.1.1.1, 1.1.1.284), encoded by RHTO_03098. KEGG R02611; MetaNetX MNXR95722. Included by getModelFromHomology
- 0.326626 prot_M7XJI6 + H+ + NADH + phenylacetaldehyde => 2-phenylethanol + NAD in the cytoplasm. aldehyde dehydrogenase (2-phenylethanol, NAD) (EC 1.1.1.-, 1.1.1.1, 1.1.1.284), encoded by RHTO_03559. KEGG R02611; MetaNetX MNXR95722. Included by getModelFromHomology
- 0.00645082 prot_M7XN51 [cytoplasm] + H+ [mitochondrion] + NADH [mitochondrion] + phenylacetaldehyde [mitochondrion] => 2-phenylethanol [mitochondrion] + NAD [mitochondrion]. aldehyde dehydrogenase (2-phenylethanol, NAD) (EC 1.1.1.1), encoded by RHTO_03062. KEGG R02611; MetaNetX MNXR95722. Included by getModelFromHomology
- 0.00647293 prot_M7X5K1 [cytoplasm] + H+ [mitochondrion] + NADH [mitochondrion] + phenylacetaldehyde [mitochondrion] => 2-phenylethanol [mitochondrion] + NAD [mitochondrion]. aldehyde dehydrogenase (2-phenylethanol, NAD) (EC 1.1.1.1), encoded by RHTO_03098. KEGG R02611; MetaNetX MNXR95722. Included by getModelFromHomology
- 0.00640846 prot_M7XKX2 [cytoplasm] + H+ [mitochondrion] + NADH [mitochondrion] + phenylacetaldehyde [mitochondrion] => 2-phenylethanol [mitochondrion] + NAD [mitochondrion]. aldehyde dehydrogenase (2-phenylethanol, NAD) (EC 1.1.1.1), encoded by RHTO_04708. KEGG R02611; MetaNetX MNXR95722. Included by getModelFromHomology
- 0.0692247 prot_M7WTN9 + H+ + NADPH + phenylacetaldehyde => 2-phenylethanol + NADP(+) in the cytoplasm. aldehyde dehydrogenase (2-phenylethanol, NADP) (EC 1.1.1.2), encoded by RHTO_01922. MetaNetX MNXR95723. Included by getModelFromHomology
- 0.0712008 prot_M7XCG4 + H+ + NADPH + phenylacetaldehyde => 2-phenylethanol + NADP(+) in the cytoplasm. aldehyde dehydrogenase (2-phenylethanol, NADP) (EC 1.1.1.2), encoded by RHTO_01930. MetaNetX MNXR95723. Included by getModelFromHomology
- 0.0681224 prot_M7X080 + H+ + NADPH + phenylacetaldehyde => 2-phenylethanol + NADP(+) in the cytoplasm. aldehyde dehydrogenase (2-phenylethanol, NADP) (EC 1.1.1.2), encoded by RHTO_07249. MetaNetX MNXR95723. Included by getModelFromHomology
- 0.0686973 prot_M7XS16 + H+ + NADPH + phenylacetaldehyde => 2-phenylethanol + NADP(+) in the cytoplasm. aldehyde dehydrogenase (2-phenylethanol, NADP) (EC 1.1.1.2), encoded by RHTO_07889. MetaNetX MNXR95723. Included by getModelFromHomology
- 0.0910196 prot_M7WSZ7 [cytoplasm] + acetaldehyde [mitochondrion] + H2O [mitochondrion] + NAD [mitochondrion] => acetate [mitochondrion] + 2 H+ [mitochondrion] + NADH [mitochondrion]. aldehyde dehydrogenase (acetylaldehyde, NAD) (EC 1.2.1.5), encoded by RHTO_02062. Rhea 25294; KEGG R00710; MetaNetX MNXR95749. Included by getModelFromHomology
- 0.394855 prot_M7WN91 [cytoplasm] + acetaldehyde [mitochondrion] + H2O [mitochondrion] + NAD [mitochondrion] => acetate [mitochondrion] + 2 H+ [mitochondrion] + NADH [mitochondrion]. aldehyde dehydrogenase (acetylaldehyde, NAD) (EC 1.2.1.5), encoded by RHTO_04310. Rhea 25294; KEGG R00710; MetaNetX MNXR95749. Included by getModelFromHomology
- 0.445543 prot_M7X6W7 [cytoplasm] + acetaldehyde [mitochondrion] + H2O [mitochondrion] + NAD [mitochondrion] => acetate [mitochondrion] + 2 H+ [mitochondrion] + NADH [mitochondrion]. aldehyde dehydrogenase (acetylaldehyde, NAD) (EC 1.2.1.5), encoded by RHTO_04425. Rhea 25294; KEGG R00710; MetaNetX MNXR95749. Included by getModelFromHomology
- 0.420822 prot_M7WKL7 [cytoplasm] + acetaldehyde [mitochondrion] + H2O [mitochondrion] + NAD [mitochondrion] => acetate [mitochondrion] + 2 H+ [mitochondrion] + NADH [mitochondrion]. aldehyde dehydrogenase (acetylaldehyde, NAD) (EC 1.2.1.5), encoded by RHTO_05838. Rhea 25294; KEGG R00710; MetaNetX MNXR95749. Included by getModelFromHomology

Subsystem: Biosynthesis of antibiotics